GCA_030296915.1 (dienerlab/2026_strain_course): pyruvate fermentation to (R)-acetoin I
Organism: an organism or community that the file does not name
10 reactions and 3 genes.

1. Acetoin:NAD+ oxidoreductase (rxn01685_c0), EC 1.1.1.303
   NAD + ACTN <=> H+ + NADH + DTYL  (cytosol)
   Genes: AP028031_1_329
   KEGG R02343; MetaNetX MNXR107452

2. (R)-Acetoin:NAD+ oxidoreductase (rxn02049_c0), EC 1.1.1.303
   NADP + ACTN <=> H+ + NADPH + DTYL  (cytosol)
   Genes: AP028031_1_329
   MetaNetX MNXR115660

3. (R)-Acetoin:NAD+ oxidoreductase (rxn15373_c0), EC 1.1.1.303
   NAD + (-)-acetoin <=> H+ + NADH + DTYL  (cytosol)
   Genes: AP028031_1_329

4. pyruvate:pyruvate acetaldehydetransferase (decarboxylating) (rxn00003_c0), EC 2.2.1.6
   H+ + 2 Pyruvate => CO2 + ALCTT  (cytosol)
   Genes: AP028031_1_1594 or AP028031_1_1645
   KEGG R00006; MetaNetX MNXR106335

5. 2-Acetolactate pyruvate-lyase (carboxylating) (rxn02185_c0), EC 2.2.1.6
   ALCTT + TPP <=> Pyruvate + 2-Hydroxyethyl-ThPP  (cytosol)
   Genes: AP028031_1_1594 or AP028031_1_1645
   KEGG R03050; MetaNetX MNXR107912

6. pyruvate:thiamin diphosphate acetaldehydetransferase (decarboxylating) (rxn00011_c0), EC 2.2.1.6
   H+ + Pyruvate + TPP => CO2 + 2-Hydroxyethyl-ThPP  (cytosol)
   Genes: AP028031_1_1594 or AP028031_1_1645
   KEGG R00014; MetaNetX MNXR102428

7. (S)-2-Aceto-2-hydroxybutanoate pyruvate-lyase (carboxylating) (rxn03194_c0), EC 2.2.1.6
   2-Hydroxyethyl-ThPP + 2-Oxobutyrate <=> TPP + 2-Aceto-2-hydroxybutanoate  (cytosol)
   Genes: AP028031_1_1594 or AP028031_1_1645

8. (S)-2-Acetolactate pyruvate-lyase (carboxylating) (rxn15491_c0), EC 2.2.1.6
   TPP + (2S)-2-hydroxy-2-methyl-3-oxobutanoate <=> Pyruvate + 2-Hydroxyethyl-ThPP  (cytosol)
   Genes: AP028031_1_1594 or AP028031_1_1645

9. pyruvate:2-oxobutanoate acetaldehydetransferase (decarboxylating) (rxn08043_c0), EC 2.2.1.6
   H+ + Pyruvate + 2-Oxobutyrate => CO2 + 2-Aceto-2-hydroxybutanoate  (cytosol)
   Genes: AP028031_1_1594 or AP028031_1_1645

10. pyruvate:pyruvate acetaldehydetransferase (decarboxylating) (rxn15021_c0), EC 2.2.1.6
   H+ + 2 Pyruvate => CO2 + (2S)-2-hydroxy-2-methyl-3-oxobutanoate  (cytosol)
   Genes: AP028031_1_1594 or AP028031_1_1645